One subsystem of Path2Models BMID000000141848, a genome-scale metabolic model of Jannaschia sp. (strain CCS1): 9 reactions and 17 genes.
The model assigns no subsystems; reactions are grouped by the KEGG pathway of their KEGG reaction, so a group may be only a fragment of its pathway. Arrows are two-way because the pipeline did not curate directions.

1. R07891, EC 2.3.1.16
   CoA + OPC8-3-ketoacyl-CoA ⇌ acetyl-CoA(4-) + OPC6-CoA  (intracellular)
   Genes: MetaCyc_GI1R_264_MONOMER or MetaCyc_GI1R_657_MONOMER

2. R07895, EC 2.3.1.16
   CoA + OPC6-3-ketoacyl-CoA ⇌ acetyl-CoA(4-) + OPC4-CoA  (intracellular)
   Genes: MetaCyc_GI1R_264_MONOMER or MetaCyc_GI1R_657_MONOMER

3. R07899, EC 2.3.1.16
   CoA + OPC4-3-ketoacyl-CoA ⇌ acetyl-CoA(4-) + jasmonoyl-CoA  (intracellular)
   Genes: MetaCyc_GI1R_264_MONOMER or MetaCyc_GI1R_657_MONOMER

4. R07890, EC 1.1.1.211, 1.1.1.35
   H(+) + NADH(2-) + OPC8-3-ketoacyl-CoA ⇌ OPC8-3-hydroxyacyl-CoA + NAD(+)  (intracellular)
   Genes: MetaCyc_GI1R_548_MONOMER or MetaCyc_GI1R_3011_MONOMER or MetaCyc_GI1R_3871_MONOMER

5. R07889, EC 4.2.1.17, 4.2.1.74
   H2O + OPC8-trans-2-enoyl-CoA ⇌ OPC8-3-hydroxyacyl-CoA  (intracellular)
   Genes: MetaCyc_GI1R_411_MONOMER or MetaCyc_GI1R_665_MONOMER or MetaCyc_GI1R_672_MONOMER or MetaCyc_GI1R_683_MONOMER or MetaCyc_GI1R_1158_MONOMER or MetaCyc_GI1R_1337_MONOMER or MetaCyc_GI1R_1923_MONOMER or MetaCyc_GI1R_2172_MONOMER or MetaCyc_GI1R_2451_MONOMER or MetaCyc_GI1R_3794_MONOMER or MetaCyc_GI1R_3983_MONOMER or MetaCyc_GI1R_4264_MONOMER

6. R07894, EC 1.1.1.211, 1.1.1.35
   H(+) + NADH(2-) + OPC6-3-ketoacyl-CoA ⇌ OPC6-3-hydroxyacyl-CoA + NAD(+)  (intracellular)
   Genes: MetaCyc_GI1R_548_MONOMER or MetaCyc_GI1R_3011_MONOMER or MetaCyc_GI1R_3871_MONOMER

7. R07893, EC 4.2.1.17, 4.2.1.74
   H2O + OPC6-trans-2-enoyl-CoA ⇌ OPC6-3-hydroxyacyl-CoA  (intracellular)
   Genes: MetaCyc_GI1R_411_MONOMER or MetaCyc_GI1R_665_MONOMER or MetaCyc_GI1R_672_MONOMER or MetaCyc_GI1R_683_MONOMER or MetaCyc_GI1R_1158_MONOMER or MetaCyc_GI1R_1337_MONOMER or MetaCyc_GI1R_1923_MONOMER or MetaCyc_GI1R_2172_MONOMER or MetaCyc_GI1R_2451_MONOMER or MetaCyc_GI1R_3794_MONOMER or MetaCyc_GI1R_3983_MONOMER or MetaCyc_GI1R_4264_MONOMER

8. R07898, EC 1.1.1.211, 1.1.1.35
   H(+) + NADH(2-) + OPC4-3-ketoacyl-CoA ⇌ OPC4-3-hydroxyacyl-CoA + NAD(+)  (intracellular)
   Genes: MetaCyc_GI1R_548_MONOMER or MetaCyc_GI1R_3011_MONOMER or MetaCyc_GI1R_3871_MONOMER

9. R07897, EC 4.2.1.17, 4.2.1.74
   H2O + OPC4-trans-2-enoyl-CoA ⇌ OPC4-3-hydroxyacyl-CoA  (intracellular)
   Genes: MetaCyc_GI1R_411_MONOMER or MetaCyc_GI1R_665_MONOMER or MetaCyc_GI1R_672_MONOMER or MetaCyc_GI1R_683_MONOMER or MetaCyc_GI1R_1158_MONOMER or MetaCyc_GI1R_1337_MONOMER or MetaCyc_GI1R_1923_MONOMER or MetaCyc_GI1R_2172_MONOMER or MetaCyc_GI1R_2451_MONOMER or MetaCyc_GI1R_3794_MONOMER or MetaCyc_GI1R_3983_MONOMER or MetaCyc_GI1R_4264_MONOMER

Genes: MetaCyc_GI1R_264_MONOMER, MetaCyc_GI1R_657_MONOMER, MetaCyc_GI1R_548_MONOMER, MetaCyc_GI1R_3011_MONOMER, MetaCyc_GI1R_3871_MONOMER, MetaCyc_GI1R_411_MONOMER, MetaCyc_GI1R_665_MONOMER, MetaCyc_GI1R_672_MONOMER, MetaCyc_GI1R_683_MONOMER, MetaCyc_GI1R_1158_MONOMER, MetaCyc_GI1R_1337_MONOMER, MetaCyc_GI1R_1923_MONOMER, MetaCyc_GI1R_2172_MONOMER, MetaCyc_GI1R_2451_MONOMER, MetaCyc_GI1R_3794_MONOMER, MetaCyc_GI1R_3983_MONOMER, MetaCyc_GI1R_4264_MONOMER

Subsystem: alpha-Linolenic acid metabolism